Fructose and mannose metabolism in Finegoldia magna
Subsystem of 1260.177 (emmamglass/PATHGENN), a genome-scale metabolic model of Finegoldia magna. It holds 7 reactions and 8 genes.
The model file names no subsystems; reactions are grouped by the subsystem or pathway that their identifiers have in BiGG, VMH, KEGG or MetaCyc, so a group may be only a fragment of its pathway.
Gene identifiers with a prefix, such as fma:FMG_1284, appear to be sequence matches in KEGG and can belong to other species.

1. Protein-N(pai)-phosphohistidine:sugar N(pai)-phosphotransferase (rxn06348_c), EC 2.7.1.69
   D-Fructose + Protein N-pros-phosphohistidine <=> D-fructose-1-phosphate + Protein histidine  (cytosol)
   Genes: fma:FMG_1284

2. Fructose-1-Phosphate Kinase (rxn30019_c), EC 2.7.1.56
   ATP + D-fructose-1-phosphate <=> ADP + H+ + D-fructose-1,6-bisphosphate  (cytosol)
   Genes: fma:FMG_1285 or apr:Apre_0435

3. D-Fructose 1-phosphate D-glyceraldehyde-3-phosphate-lyase (rxn38459_c), EC 4.1.2.13
   D-fructose-1-phosphate <=> Glycerone-phosphate + D-Glyceraldehyde  (cytosol)
   Genes: fma:FMG_1283

4. Protein-N(pai)-phosphohistidine:sugar N(pai)-phosphotransferase (rxn06224_c), EC 2.7.1.69
   D-Mannitol + Protein N-pros-phosphohistidine <=> 1-O-phosphonato-D-mannitol + Protein histidine  (cytosol)
   Genes: dat:HRM2_08670

5. D-Allose-6-Phosphate Aldose-Ketose-Isomerase (rxn08113_c), EC 5.3.1.-
   D-Allose 6-phosphate <=> Allulose 6-phosphate  (cytosol)
   Genes: fma:FMG_0342

6. D-mannose-6-phosphate aldose-ketose-isomerase (rxn32684_c), EC 5.3.1.8
   D-mannose-6-phosphate <=> 6-O-phosphonato-beta-D-fructofuranose  (cytosol)
   Genes: nga:Ngar_c29740

7. Diphosphate:Beta-D-Fructose-6-Phosphate 1-Phosphotransferase (rxn15298_c), EC 2.7.1.90
   6-O-phosphonato-beta-D-fructofuranose + PPi <=> 1,6-di-O-phosphonato-beta-D-fructofuranose + Phosphate + H+  (cytosol)
   Genes: fma:FMG_0486